Nitrotoluene degradation - Klebsiella pneumoniae PMK1
KEGG pathway kpx00633
Organism: Klebsiella pneumoniae PMK1 (Prokaryotes > Bacteria > Enterobacteria > Klebsiella)
The steps and any description are KEGG's general ones. This genome's genes are matched to them by orthology.
Class: Metabolism > Xenobiotics biodegradation and metabolism

Reactions:
* Trinitrotoluene => 4-Hydroxylamino-2,6-dinitrotoluene. Trinitrotoluene + 2 NADPH + 2 H+ <=> 4-Hydroxylamino-2,6-dinitrotoluene + 2 NADP+ + H2O (R08014, EC 1.-.-.-). Catalysed by nitroreductase: nfsA (PMK1_03218); nitroreductase / dihydropteridine reductase: nfnB (PMK1_02883); N-ethylmaleimide reductase: nemA (PMK1_04332).
* Trinitrotoluene => 4-Hydroxylamino-2,6-dinitrotoluene. Trinitrotoluene + 2 NADH + 2 H+ <=> 4-Hydroxylamino-2,6-dinitrotoluene + 2 NAD+ + H2O (R08017, EC 1.-.-.-). Catalysed by nitroreductase: nfsA; nitroreductase / dihydropteridine reductase: nfnB; N-ethylmaleimide reductase: nemA.
* Trinitrotoluene => 2-Hydroxylamino-4,6-dinitrotoluene. Trinitrotoluene + 2 NADH + 2 H+ <=> 2-Hydroxylamino-4,6-dinitrotoluene + 2 NAD+ + H2O (R08042, EC 1.-.-.-). Catalysed by nitroreductase: nfsA; nitroreductase / dihydropteridine reductase: nfnB; N-ethylmaleimide reductase: nemA.
